Generic genome-scale metabolic model of Homo sapiens (saracardoso/Metabolic_Models): N-glycan metabolism
Organism: Homo sapiens
95 reactions and 69 genes.

reaction | equation | compartment | EC | gene rule | PMID
HMR_7256: Dolichyl-Diphosphate Phosphohydrolase | dolichyl-diphosphate + H2O => dolichyl-phosphate + H+ + Pi | cytosol | 3.6.1.43 | DOLPP1 | -
HMR_7264 | dolichyl-phosphate + UDP-N-acetylglucosamine => N-acetyl-D-glucosaminyldiphosphodolichol + UMP | cytosol | 2.7.8.15 | DPAGT1 | -
HMR_7265 | N-acetyl-D-glucosaminyldiphosphodolichol + UDP-N-acetylglucosamine => H+ + N,N-chitobiosyldiphosphodolichol + UDP | cytosol | 2.4.1.141 | ALG13 or ALG14 | -
HMR_7266 | GDP-mannose + N,N-chitobiosyldiphosphodolichol => beta-D-mannosyldiacetylchitobiosyldiphosphodolichol + GDP + H+ | cytosol | 2.4.1.142 | ALG1 | -
HMR_7267 | beta-D-mannosyldiacetylchitobiosyldiphosphodolichol + GDP-mannose => alpha-D-mannosyl-beta-D-mannosyl-diacetylchitobiosyldiphosphodolichol + GDP + H+ | cytosol | 2.4.1.132 | ALG2 | -
HMR_7268 | alpha-D-mannosyl-beta-D-mannosyl-diacetylchitobiosyldiphosphodolichol + GDP-mannose => G00005 + GDP + H+ | cytosol | 2.4.1.257 | ALG2 | -
HMR_7269 | G00005 + GDP-mannose => G10526 + GDP + H+ | cytosol | 2.4.1.131 | ALG11 | -
HMR_7270 | G10526 + GDP-mannose => G00006 + GDP + H+ | cytosol | 2.4.1.131 | ALG11 | -
HMR_7271 | dolichyl-phosphate + GDP-mannose => dolichyl-phosphate-D-mannose + GDP | cytosol | 2.4.1.83 | (DPM1 and DPM2 and DPM3) or ALG12 | -
UDPDOLPT_L: UDPglucose:Dolichyl-Phosphate Beta-D-Glucosyltransferase (Liver) | dolichyl-phosphate + UDP-glucose => UDP + dolichyl-D-glucosyl-phosphate | cytosol | 2.4.1.117 | ALG5 | 8280060
DOLGLCP_Lter: Dolichyl Beta-D-Glucosyl Phosphate Flippase (Liver) | dolichyl-D-glucosyl-phosphate [cytosol] => dolichyl-D-glucosyl-phosphate [endoplasmic reticulum] | several | - | - | 12137737
HMR_7279 | dolichyl-D-glucosyl-phosphate + G00007 => dolichyl-phosphate + G10598 + H+ | endoplasmic reticulum | 2.4.1.267 | ALG6 | -
HMR_7261 | dolichyl-phosphate + H2O => dolichol + Pi | endoplasmic reticulum | 2.4.1.256 | ALG10 | -
DOLICHOL_Uter: Dolichol Diffusion, Human (Uterus) | dolichol [endoplasmic reticulum] <=> dolichol [cytosol] | several | 3.6.1.43 | - | -
HMR_7263 | CTP + dolichol => CDP + dolichyl-phosphate + H+ | cytosol | 2.7.1.108 | DOLK | -
HMR_7278: UDPglucose:Dolichyl-Phosphate Beta-D-Glucosyltransferase | dolichyl-phosphate + UDP-glucose => dolichyl-D-glucosyl-phosphate + UDP | endoplasmic reticulum | 2.4.1.117 | ALG5 | -
HMR_7280 | dolichyl-D-glucosyl-phosphate + G10598 => dolichyl-phosphate + G10599 + H+ | endoplasmic reticulum | 2.4.1.265 | ALG8 | -
HMR_7281 | dolichyl-D-glucosyl-phosphate + G10599 => (Glc)3 (GlcNAc)2 (Man)9 (PP-Dol)1 + dolichyl-phosphate + H+ | endoplasmic reticulum | 2.4.1.256 | ALG10 or ALG10B or ALG8 | -
HMR_7285 | (Glc)3 (GlcNAc)2 (Man)9 (PP-Dol)1 + [protein]-L-asparagine => (alpha-D-Glucosyl)3-(alpha-D-mannosyl)8-beta-D-mannosyl-diacetylchitobiosyl-L-asparagine (protein) + dolichyl-diphosphate + H+ | endoplasmic reticulum | 2.4.99.18 | (RPN2 and DAD1 and STT3A and RPN1 and DDOST) or (TUSC3 and RPN2 and DAD1 and STT3B and RPN1 and DDOST) | -
HMR_7286 | (alpha-D-Glucosyl)3-(alpha-D-mannosyl)8-beta-D-mannosyl-diacetylchitobiosyl-L-asparagine (protein) + H2O => (alpha-D-Glucosyl)2-(alpha-D-mannosyl)8-beta-D-mannosyl-diacetylchitobiosyl-L-asparagine (protein) + glucose | endoplasmic reticulum | 3.2.1.106 | MOGS | -
HMR_7287 | (alpha-D-Glucosyl)2-(alpha-D-mannosyl)8-beta-D-mannosyl-diacetylchitobiosyl-L-asparagine (protein) + H2O => (alpha-D-Glucosyl)-(alpha-D-mannosyl)8-beta-D-mannosyl-diacetylchitobiosyl-L-asparagine (protein) + glucose | endoplasmic reticulum | 3.2.1.84 | GANAB | -
HMR_7288 | (alpha-D-Glucosyl)-(alpha-D-mannosyl)8-beta-D-mannosyl-diacetylchitobiosyl-L-asparagine (protein) + H2O => glucosyl-(alpha-D-mannosyl)7-beta-D-mannosyl-diacetylchitobiosyl-L-asparagine, isoform C (protein) + mannose | endoplasmic reticulum | - | - | -
HMR_7291 | glucosyl-(alpha-D-mannosyl)7-beta-D-mannosyl-diacetylchitobiosyl-L-asparagine, isoform C (protein) + H2O => glucosyl-(alpha-D-mannosyl)6-beta-D-mannosyl-diacetylchitobiosyl-L-asparagine (protein) + mannose | endoplasmic reticulum | 3.2.1.113 | MAN1A1 or MAN1C1 or MAN1B1 or MAN1A2 | -
HMR_7289 | (alpha-D-Glucosyl)-(alpha-D-mannosyl)8-beta-D-mannosyl-diacetylchitobiosyl-L-asparagine (protein) + H2O => glucosyl-(alpha-D-mannosyl)7-beta-D-mannosyl-diacetylchitobiosyl-L-asparagine, isoform B (protein) + mannose | endoplasmic reticulum | 3.2.1.113 | MAN1A1 or MAN1C1 or MAN1B1 or MAN1A2 | -
HMR_7292 | glucosyl-(alpha-D-mannosyl)7-beta-D-mannosyl-diacetylchitobiosyl-L-asparagine, isoform B (protein) + H2O => glucosyl-(alpha-D-mannosyl)6-beta-D-mannosyl-diacetylchitobiosyl-L-asparagine (protein) + mannose | endoplasmic reticulum | - | - | -
HMR_7290 | (alpha-D-Glucosyl)-(alpha-D-mannosyl)8-beta-D-mannosyl-diacetylchitobiosyl-L-asparagine (protein) + H2O => (alpha-D-mannosyl)8-beta-D-mannosyl-diacetylchitobiosyl-L-asparagine (protein) + glucose | endoplasmic reticulum | - | - | -
HMR_7293 | (alpha-D-mannosyl)8-beta-D-mannosyl-diacetylchitobiosyl-L-asparagine (protein) + H2O => (alpha-D-mannosyl)7-beta-D-mannosyl-diacetylchitobiosyl-L-asparagine, isoform B (protein) + mannose | endoplasmic reticulum | 3.2.1.113 | MAN1A1 or MAN1C1 or MAN1B1 or MAN1A2 | -
HMR_8691 | dolichyl-diphosphate + H2O => dolichyl-phosphate + H+ + Pi | endoplasmic reticulum | - | DOLPP1 | -
HMR_8692 | dolichyl-D-glucosyl-phosphate + H2O => dolichyl-phosphate + glucose + H+ | endoplasmic reticulum | - | - | -
HMR_7274 | dolichyl-phosphate-D-mannose + G00006 => dolichyl-phosphate + G10595 + H+ | endoplasmic reticulum | 2.4.1.258 | ALG3 | -
HMR_7275 | dolichyl-phosphate-D-mannose + G10595 => dolichyl-phosphate + G10596 + H+ | endoplasmic reticulum | 2.4.1.259 | (DPM1 and DPM2 and DPM3) or ALG9 | -
HMR_7276 | dolichyl-phosphate-D-mannose + G10596 => dolichyl-phosphate + G10597 + H+ | endoplasmic reticulum | 2.4.1.260 | ALG12 or ALG3 | -
HMR_7277 | dolichyl-phosphate-D-mannose + G10597 => dolichyl-phosphate + G00007 + H+ | endoplasmic reticulum | 2.4.1.261 | ALG9 | -
HMR_7301 | (alpha-D-Glucosyl)3-(alpha-D-mannosyl)8-beta-D-mannosyl-diacetylchitobiosyl-L-asparagine (protein) + 4 H2O => (alpha-D-mannosyl)7-beta-D-mannosyl-diacetylchitobiosyl-L-asparagine, isoform A (protein) + 3 glucose + mannose | Golgi apparatus | - | - | -
HMR_7310 | (alpha-D-mannosyl)7-beta-D-mannosyl-diacetylchitobiosyl-L-asparagine, isoform A (protein) + H2O => (alpha-D-mannosyl)6-beta-D-mannosyl-diacetylchitobiosyl-L-asparagine (protein) (A) + mannose | Golgi apparatus | 3.2.1.113 | MAN1A1 or MAN1C1 or MAN1B1 or MAN1A2 | -
HMR_7315 | (alpha-D-mannosyl)6-beta-D-mannosyl-diacetylchitobiosyl-L-asparagine (protein) (A) + H2O => (alpha-D-mannosyl)5-beta-D-mannosyl-diacetylchitobiosyl-L-asparagine (protein) (C) + mannose | Golgi apparatus | 3.2.1.113 | MAN1A1 or MAN1C1 or MAN1B1 or MAN1A2 | -
HMR_7320 | (alpha-D-mannosyl)5-beta-D-mannosyl-diacetylchitobiosyl-L-asparagine (protein) (C) + H2O => (alpha-D-mannosyl)4-beta-D-mannosyl-diacetylchitobiosyl-L-asparagine (protein) + mannose | Golgi apparatus | 3.2.1.113 | MAN1A1 or MAN1C1 or MAN1B1 or MAN1A2 | -
HMR_7323 | (alpha-D-mannosyl)4-beta-D-mannosyl-diacetylchitobiosyl-L-asparagine (protein) + UDP-N-acetylglucosamine => H+ + nm4masn + UDP | Golgi apparatus | 2.4.1.101 | MGAT1 | -
HMR_7324 | 2 H2O + nm4masn => 2 mannose + nm2masn | Golgi apparatus | 3.2.1.114 | MAN2A1 or MAN2A2 | -
HMR_7325 | nm2masn + UDP-N-acetylglucosamine => H+ + n2m2masn + UDP | Golgi apparatus | 2.4.1.143 | MGAT2 | -
HMR_7326 | n2m2masn + UDP-N-acetylglucosamine => H+ + n2m2nmasn + UDP | Golgi apparatus | 2.4.1.144 | MGAT3 | -
HMR_7327 | n2m2masn + UDP-N-acetylglucosamine => G00020 + H+ + UDP | Golgi apparatus | 2.4.1.145 | MGAT4A or MGAT4B or MGAT4C | -
HMR_7328: HMR 7328 | G00020 + UDP-N-acetylglucosamine => G00021 + H+ + UDP | Golgi apparatus | 2.4.1.155 | MGAT5 | -
HMR_7329: Alpha-1, 6-Mannosyl-Glycoprotein 4-Beta-N-Acetylglucosaminyltransferase | G00021 + UDP-N-acetylglucosamine => G00022 + H+ + UDP | Golgi apparatus | 2.4.1.201 | MGAT4C | 10570912
HMR_7332 | GDP-L-fucose + n2m2masn => fn2m2masn + GDP + H+ | Golgi apparatus | 2.4.1.68 | FUT8 | -
HMR_7333 | fn2m2masn + 2 UDP-galactose => 2 H+ + l2fn2m2masn + 2 UDP | Golgi apparatus | 2.4.1.38 | B4GALT1 or B4GALT2 or B4GALT5 or B4GALT3 | -
HMR_7334 | 2 CMP-N-acetylneuraminate + l2fn2m2masn => 2 CMP + 2 H+ + PA6 | Golgi apparatus | 2.4.99.1 | ST6GAL1 or ST6GAL2 | -
HMR_8693 | n2m2masn + UDP-N-acetylglucosamine => H+ + n3m2masn + UDP | Golgi apparatus | 2.4.1.145 | MGAT4A or MGAT4B or MGAT4C | -
HMR_8694 | n3m2masn + UDP-N-acetylglucosamine => H+ + n4m2masn + UDP | Golgi apparatus | 2.4.1.155 | MGAT5 | -
HMR_8695 | n4m2masn + UDP-N-acetylglucosamine => H+ + n5m2masn + UDP | Golgi apparatus | - | - | -
HMR_7313 | (alpha-D-mannosyl)7-beta-D-mannosyl-diacetylchitobiosyl-L-asparagine, isoform A (protein) + H2O => (alpha-D-mannosyl)6-beta-D-mannosyl-diacetylchitobiosyl-L-asparagine (protein) (C) + mannose | Golgi apparatus | 3.2.1.113 | MAN1A1 or MAN1C1 or MAN1B1 or MAN1A2 | -
HMR_7319 | (alpha-D-mannosyl)6-beta-D-mannosyl-diacetylchitobiosyl-L-asparagine (protein) (C) + H2O => (alpha-D-mannosyl)5-beta-D-mannosyl-diacetylchitobiosyl-L-asparagine (protein) (C) + mannose | Golgi apparatus | 3.2.1.113 | MAN1A1 or MAN1C1 or MAN1B1 or MAN1A2 | -
HMR_7302 | (alpha-D-Glucosyl)2-(alpha-D-mannosyl)8-beta-D-mannosyl-diacetylchitobiosyl-L-asparagine (protein) + 3 H2O => (alpha-D-mannosyl)7-beta-D-mannosyl-diacetylchitobiosyl-L-asparagine, isoform A (protein) + 2 glucose + mannose | Golgi apparatus | - | - | -
HMR_7303 | (alpha-D-Glucosyl)-(alpha-D-mannosyl)8-beta-D-mannosyl-diacetylchitobiosyl-L-asparagine (protein) + 2 H2O => (alpha-D-mannosyl)7-beta-D-mannosyl-diacetylchitobiosyl-L-asparagine, isoform A (protein) + glucose + mannose | Golgi apparatus | - | - | -
HMR_7304 | glucosyl-(alpha-D-mannosyl)7-beta-D-mannosyl-diacetylchitobiosyl-L-asparagine, isoform C (protein) + 2 H2O => (alpha-D-mannosyl)6-beta-D-mannosyl-diacetylchitobiosyl-L-asparagine (protein) (C) + glucose + mannose | Golgi apparatus | - | - | -
HMR_7305 | glucosyl-(alpha-D-mannosyl)7-beta-D-mannosyl-diacetylchitobiosyl-L-asparagine, isoform B (protein) + 2 H2O => (alpha-D-mannosyl)6-beta-D-mannosyl-diacetylchitobiosyl-L-asparagine (protein) (B2) + glucose + mannose | Golgi apparatus | - | - | -
HMR_7317 | (alpha-D-mannosyl)6-beta-D-mannosyl-diacetylchitobiosyl-L-asparagine (protein) (B2) + H2O => (alpha-D-mannosyl)5-beta-D-mannosyl-diacetylchitobiosyl-L-asparagine (protein) (B1) + mannose | Golgi apparatus | 3.2.1.113 | MAN1A1 or MAN1C1 or MAN1B1 or MAN1A2 | -
HMR_7321 | (alpha-D-mannosyl)5-beta-D-mannosyl-diacetylchitobiosyl-L-asparagine (protein) (B1) + H2O => (alpha-D-mannosyl)4-beta-D-mannosyl-diacetylchitobiosyl-L-asparagine (protein) + mannose | Golgi apparatus | 3.2.1.113 | MAN1A1 or MAN1C1 or MAN1B1 or MAN1A2 | -
HMR_7318 | (alpha-D-mannosyl)6-beta-D-mannosyl-diacetylchitobiosyl-L-asparagine (protein) (B2) + H2O => (alpha-D-mannosyl)5-beta-D-mannosyl-diacetylchitobiosyl-L-asparagine (protein) (B2) + mannose | Golgi apparatus | 3.2.1.113 | MAN1A1 or MAN1C1 or MAN1B1 or MAN1A2 | -
HMR_7322 | (alpha-D-mannosyl)5-beta-D-mannosyl-diacetylchitobiosyl-L-asparagine (protein) (B2) + H2O => (alpha-D-mannosyl)4-beta-D-mannosyl-diacetylchitobiosyl-L-asparagine (protein) + mannose | Golgi apparatus | 3.2.1.113 | MAN1A1 or MAN1C1 or MAN1B1 or MAN1A2 | -
HMR_7306 | glucosyl-(alpha-D-mannosyl)6-beta-D-mannosyl-diacetylchitobiosyl-L-asparagine (protein) + 2 H2O => (alpha-D-mannosyl)5-beta-D-mannosyl-diacetylchitobiosyl-L-asparagine (protein) (B1) + glucose + mannose | Golgi apparatus | - | - | -
HMR_7308 | (alpha-D-mannosyl)8-beta-D-mannosyl-diacetylchitobiosyl-L-asparagine (protein) + H2O => (alpha-D-mannosyl)7-beta-D-mannosyl-diacetylchitobiosyl-L-asparagine, isoform A (protein) + mannose | Golgi apparatus | 3.2.1.113 | MAN1A1 or MAN1C1 or MAN1B1 or MAN1A2 | -
HMR_7309 | (alpha-D-mannosyl)8-beta-D-mannosyl-diacetylchitobiosyl-L-asparagine (protein) + H2O => (alpha-D-mannosyl)7-beta-D-mannosyl-diacetylchitobiosyl-L-asparagine, isoform C (protein) + mannose | Golgi apparatus | 3.2.1.113 | MAN1A1 or MAN1C1 or MAN1B1 or MAN1A2 | -
HMR_7314 | (alpha-D-mannosyl)7-beta-D-mannosyl-diacetylchitobiosyl-L-asparagine, isoform C (protein) + H2O => (alpha-D-mannosyl)6-beta-D-mannosyl-diacetylchitobiosyl-L-asparagine (protein) (C) + mannose | Golgi apparatus | 3.2.1.113 | MAN1A1 or MAN1C1 or MAN1B1 or MAN1A2 | -
HMR_7311 | (alpha-D-mannosyl)7-beta-D-mannosyl-diacetylchitobiosyl-L-asparagine, isoform B (protein) + H2O => (alpha-D-mannosyl)6-beta-D-mannosyl-diacetylchitobiosyl-L-asparagine (protein) (B1) + mannose | Golgi apparatus | 3.2.1.113 | MAN1A1 or MAN1C1 or MAN1B1 or MAN1A2 | -
HMR_7316 | (alpha-D-mannosyl)6-beta-D-mannosyl-diacetylchitobiosyl-L-asparagine (protein) (B1) + H2O => (alpha-D-mannosyl)5-beta-D-mannosyl-diacetylchitobiosyl-L-asparagine (protein) (B1) + mannose | Golgi apparatus | 3.2.1.113 | MAN1A1 or MAN1C1 or MAN1B1 or MAN1A2 | -
HMR_7312 | (alpha-D-mannosyl)7-beta-D-mannosyl-diacetylchitobiosyl-L-asparagine, isoform B (protein) + H2O => (alpha-D-mannosyl)6-beta-D-mannosyl-diacetylchitobiosyl-L-asparagine (protein) (B2) + mannose | Golgi apparatus | 3.2.1.113 | MAN1A1 or MAN1C1 or MAN1B1 or MAN1A2 | -
HMR_7580 | H2O + PA6 => 6-deoxy-L-galactose + de-Fuc form of PA6 | extracellular | 3.2.1.51 | FUCA2 or FUCA1 | -
HMR_7582 | H2O + PA6 => 6-deoxy-L-galactose + de-Fuc form of PA6 | lysosome | 3.2.1.51 | FUCA2 or FUCA1 | -
HMR_7574 | de-Fuc form of PA6 + H2O => [protein]-L-asparagine + de-Fuc form of PA6 (wo peptide linkage) | lysosome | 3.5.1.26 | AGA | -
HMR_7575 | de-Fuc form of PA6 (wo peptide linkage) + H2O => de-Fuc, GlcNAc removed PA6 (wo peptide linkage) + N-acetylglucosamine | lysosome | 3.2.1.96 | ENGASE | -
HMR_7576 | de-Fuc, GlcNAc removed PA6 (wo peptide linkage) + 2 H2O => l2n2m2mn + 2 N-acetylneuraminate | lysosome | 3.4.16.5, 3.2.1.18, 3.2.1.23 | CTSA or NEU2 or NEU3 or GLB1 or NEU4 or NEU1 | -
HMR_7577 | 2 H2O + l2n2m2mn => 2 galactose + n2m2mn | lysosome | 3.1.6.4, 3.2.1.18, 3.2.1.23, 3.4.16.5 | CTSA and GALNS and GLB1 and NEU1 | -
HMR_7578 | 2 H2O + n2m2mn => (alpha-D-mannosyl)2-beta-D-mannosyl-N-acetylglucosamine + 2 N-acetylglucosamine | lysosome | 3.2.1.52 | HEXB or HEXD or HEXA | -
HMR_7428 | (alpha-D-mannosyl)2-beta-D-mannosyl-N-acetylglucosamine + 2 H2O => beta-1,4-mannose-N-acetylglucosamine + 2 mannose | lysosome | 3.2.1.24 | MAN2B2 or MAN2B1 or MAN2C1 | -
HMR_7429 | beta-1,4-mannose-N-acetylglucosamine + H2O => mannose + N-acetylglucosamine | lysosome | 3.2.1.25 | MANBA | -
HMR_7585 | H2O + n2m2nmasn => [protein]-L-asparagine + n2m2nm | lysosome | 3.5.1.26 | AGA | -
HMR_7586 | H2O + n2m2nm => n2m2nmn + N-acetylglucosamine | lysosome | - | ENGASE | -
HMR_7587 | 3 H2O + n2m2nmn => (alpha-D-mannosyl)2-beta-D-mannosyl-N-acetylglucosamine + 3 N-acetylglucosamine | lysosome | 3.2.1.52 | HEXB or HEXD or HEXA | -
A_MANASE: Alpha-Mannosidase | 2 H2O + (alpha-D-mannosyl)2-beta-D-mannosyl-N-acetylglucosamine => 2 mannose + beta-1,4-mannose-N-acetylglucosamine | cytosol | 3.2.1.24 | MAN2C1 | -
ENGASE: Endo-Beta-N-Acetylglucosaminidase | H2O + de-Fuc form of PA6 (wo peptide linkage) => N-acetylglucosamine + de-Fuc, GlcNAc removed PA6 (wo peptide linkage) | cytosol | 3.2.1.96 | ENGASE | 12114544
SIAASE: Sialidase | 2 H2O + de-Fuc, GlcNAc removed PA6 (wo peptide linkage) => 2 N-acetylneuraminate + l2n2m2mn | cytosol | 3.2.1.18 | NEU2 or NEU4 | 10191093
ENGASE2: Endo-Beta-N-Acetylglucosaminidase | H2O + n2m2nm => N-acetylglucosamine + n2m2nmn | cytosol | 3.2.1.96 | ENGASE | 12114544
ENMAN1g: Endomannosidase (Glc1Man-Producing), Golgi Apparatus | (alpha-D-Glucosyl)-(alpha-D-mannosyl)8-beta-D-mannosyl-diacetylchitobiosyl-L-asparagine (protein) + H2O => (alpha-D-mannosyl)7-beta-D-mannosyl-diacetylchitobiosyl-L-asparagine, isoform A (protein) + Glucose-1,3-Mannose Oligosaccharide | Golgi apparatus | - | - | 11007802, 12770767
ENMAN2g: Endomannosidase (Glc2Man-Producing), Golgi Apparatus | (alpha-D-Glucosyl)2-(alpha-D-mannosyl)8-beta-D-mannosyl-diacetylchitobiosyl-L-asparagine (protein) + H2O => (alpha-D-mannosyl)7-beta-D-mannosyl-diacetylchitobiosyl-L-asparagine, isoform A (protein) + (2)[Glucose-1,3]-Mannose Oligosaccharide | Golgi apparatus | 3.2.1.96 | - | 11007802, 12770767
ENMAN3g: Endomannosidase (Glc3Man-Producing), Golgi Apparatus | (alpha-D-Glucosyl)3-(alpha-D-mannosyl)8-beta-D-mannosyl-diacetylchitobiosyl-L-asparagine (protein) + H2O => (alpha-D-mannosyl)7-beta-D-mannosyl-diacetylchitobiosyl-L-asparagine, isoform A (protein) + Glucose-1,2-(2)[Glucose-1,3]-Mannose Oligosaccharide | Golgi apparatus | 3.2.1.96 | - | 11007802, 12770767
ENMAN4g: Endomannosidase (M6Masnc-Producing), Golgi Apparatus | glucosyl-(alpha-D-mannosyl)7-beta-D-mannosyl-diacetylchitobiosyl-L-asparagine, isoform C (protein) + H2O => (alpha-D-mannosyl)6-beta-D-mannosyl-diacetylchitobiosyl-L-asparagine (protein) (C) + Glucose-1,3-Mannose Oligosaccharide | Golgi apparatus | 3.2.1.96 | - | 11007802
ENMAN5g: Endomannosidase (M6Masnb2-Producing), Golgi Apparatus | glucosyl-(alpha-D-mannosyl)7-beta-D-mannosyl-diacetylchitobiosyl-L-asparagine, isoform B (protein) + H2O => (alpha-D-mannosyl)6-beta-D-mannosyl-diacetylchitobiosyl-L-asparagine (protein) (B2) + Glucose-1,3-Mannose Oligosaccharide | Golgi apparatus | 3.2.1.96 | - | -
ENMAN6g: Endomannosidase (M5Masnb1-Producing), Golgi Apparatus | glucosyl-(alpha-D-mannosyl)6-beta-D-mannosyl-diacetylchitobiosyl-L-asparagine (protein) + H2O => (alpha-D-mannosyl)5-beta-D-mannosyl-diacetylchitobiosyl-L-asparagine (protein) (B1) + Glucose-1,3-Mannose Oligosaccharide | Golgi apparatus | 3.2.1.96 | - | -
HMR_1532: (2E, 6E)-Farnesyl Diphosphate Synthase | PPi + trans,trans,cis-geranyl-geranyl-pp <=> dimethylallyl-PP + farnesyl-PP | cytosol | 2.5.1.10 | GGPS1 or FDPS | 9741684, 9054372
FT: Farnesyltranstransferase (Trans, Trans, Cis-Geranylgeranyl Diphosphate-Generating) | farnesyl-PP + isopentenyl-pPP => PPi + trans,trans,cis-geranyl-geranyl-pp | cytosol | 6.3.2.17 | - | -
HMR_7254 | 16 isopentenyl-pPP + trans,trans,cis-geranyl-geranyl-pp => dehydrodolichol-diphosphate + 16 PPi | cytosol | 2.5.1.87 | DHDDS | -
HMR_7258 | dehydrodolichol-diphosphate + H2O => dehydrodolichol-phosphate + H+ + Pi | cytosol | - | - | -
HMR_7259 | dehydrodolichol-phosphate + H2O => dehydrodolichol + Pi | cytosol | - | - | -
HMR_7260 | dehydrodolichol + H+ + NADPH => dolichol + NADP+ | cytosol | - | - | -

Genes: GGPS1, FDPS, DHDDS, DOLPP1, ALG10, DOLK, DPAGT1, ALG13, ALG14, ALG1, ALG2, ALG11, DPM1, DPM2, DPM3, ALG12, ALG3, ALG9, ALG5, ALG6, ALG8, ALG10B, RPN2, DAD1, STT3A, RPN1, DDOST, TUSC3, STT3B, MOGS, GANAB, MAN1A1, MAN1C1, MAN1B1, MAN1A2, MGAT1, MAN2A1, MAN2A2, MGAT2, MGAT3, MGAT4A, MGAT4B, MGAT4C, MGAT5, FUT8, B4GALT1, B4GALT2, B4GALT5, B4GALT3, ST6GAL1, ST6GAL2, MAN2B2, MAN2B1, MAN2C1, MANBA, AGA, ENGASE, CTSA, NEU2, NEU3, GLB1, NEU4, NEU1, GALNS, HEXB, HEXD, HEXA, FUCA2, FUCA1